One subsystem of Path2Models BMID000000141195, a genome-scale metabolic model of Borrelia bissettii (strain DN127): 6 reactions and 5 genes.
The model assigns no subsystems; reactions are grouped by the KEGG pathway of their KEGG reaction, so a group may be only a fragment of its pathway. Arrows are two-way because the pipeline did not curate directions.

- CoA + acetoacetyl-CoA(4-) ⇌ 2 acetyl-CoA(4-) in the intracellular. Acetyl-CoA:acetyl-CoA C-acetyltransferase (EC 2.3.1.16, 2.3.1.9), encoded by BbiDN127_0108.
- CoA + acetyl phosphate(2-) ⇌ acetyl-CoA(4-) + phosphate in the intracellular. acetyl-CoA:phosphate acetyltransferase (EC 2.3.1.8), encoded by BbiDN127_0593.
- acetyl phosphate(2-) + ADP ⇌ acetate + ATP in the intracellular. ATP:acetate phosphotransferase (EC 2.7.2.1, 2.7.2.15), encoded by BbiDN127_0631.
- (6R)-5,10-methylenetetrahydrofolate + NADP(+) ⇌ (6R)-5,10-methenyltetrahydrofolate + NADPH in the intracellular. 5,10-methylenetetrahydrofolate:NADP+ oxidoreductase (EC 1.5.1.5), encoded by BbiDN127_0026.
- H2O + (6R)-5,10-methenyltetrahydrofolate ⇌ H(+) + 10-formyltetrahydrofolate(2-) in the intracellular. 5,10-Methenyltetrahydrofolate 5-hydrolase (decyclizing) (EC 3.5.4.9, 6.3.4.3), encoded by BbiDN127_0026.
- H2O + pyruvate + ATP ⇌ 2 H(+) + AMP + phosphoenolpyruvate + phosphate in the intracellular. ATP:pyruvate,water phosphotransferase (EC 2.7.9.2), encoded by BbiDN127_0345.

Genes: BbiDN127_0108, BbiDN127_0593, BbiDN127_0631, BbiDN127_0026, BbiDN127_0345

Subsystem: Carbon fixation pathways in prokaryotes